Cardiolipin Biosynthesis CL(22:6(4Z,7Z,10Z,13Z,16Z,19Z)/16:0/22:5(4Z,7Z,10Z,13Z,16Z)/20:2(11Z,14Z)) (SMP0684048)

Organism: Rattus norvegicus
Category: Metabolite Pathway / Metabolic

Description
Cardiolipin (CL) is an important component of the inner mitochondrial membrane where it constitutes about 20% of the total lipid composition. It is essential for the optimal function of numerous enzymes that are involved in mitochondrial energy metabolism (Wikipedia). Cardiolipin biosynthesis occurs mainly in the mitochondria, but there also exists an alternative synthesis route for CDP-diacylglycerol that takes place in the endoplasmic reticulum. This second route may supplement this pathway. All membrane-localized enzymes are coloured dark green in the image. First, dihydroxyacetone phosphate (or glycerone phosphate) from glycolysis is used by the cytosolic enzyme glycerol-3-phosphate dehydrogenase [NAD(+)] to synthesize sn-glycerol 3-phosphate. Second, the mitochondrial outer membrane enzyme glycerol-3-phosphate acyltransferase esterifies an acyl-group to the sn-1 position of sn-glycerol 3-phosphate to form 1-acyl-sn-glycerol 3-phosphate (lysophosphatidic acid or LPA). Third, the enzyme 1-acyl-sn-glycerol-3-phosphate acyltransferase converts LPA into phosphatidic acid (PA or 1,2-diacyl-sn-glycerol 3-phosphate) by esterifying an acyl-group to the sn-2 position of the glycerol backbone. PA is then transferred to the inner mitochondrial membrane to continue cardiolipin synthesis. Fourth, magnesium-dependent phosphatidate cytidylyltransferase catalyzes the conversion of PA into CDP-diacylglycerol. Fifth, CDP-diacylglycerol--glycerol-3-phosphate 3-phosphatidyltransferase synthesizes phosphatidylglycerophosphate (PGP). Sixth, phosphatidylglycerophosphatase and protein-tyrosine phosphatase dephosphorylates PGP to form phosphatidylglycerol (PG). Last, cardiolipin synthase catalyzes the synthesis of cardiolipin by transferring a phosphatidyl group from a second CDP-diacylglycerol to PG. It requires a divalent metal cation cofactor.

References
PMID 15057822, PMID 22673903, PMID 15489334, PMID 15632090